BiGGr 374923_7: Cofactor and Prosthetic Group Biosynthesis (part 1 of 2)
Organism: Shigella flexneri 1a (genome 374923.7)
221 reactions and 182 genes.

1. 3,4-Dihydroxy-2-butanone-4-phosphate synthase, EC 4.1.99.12
   D-ribulose 5-phosphate(2-) => (2S)-2-hydroxy-3-oxobutyl phosphate(2-) + formate + hydron  (cytosol)
   Genes: IEOAGEKA_01246

2. riboflavin synthase
   5-amino-6-(D-ribitylamino)uracil + (2S)-2-hydroxy-3-oxobutyl phosphate(2-) => 6,7-dimethyl-8-(1-D-ribityl)lumazine + 2 water + hydrogenphosphate  (cytosol)
   Genes: IEOAGEKA_04242

3. riboflavin synthase, EC 2.5.1.9
   2 6,7-dimethyl-8-(1-D-ribityl)lumazine => 5-amino-6-(D-ribitylamino)uracil + riboflavin  (cytosol)
   Genes: IEOAGEKA_02703

4. Riboflavin kinase
   ATP(4-) + riboflavin => FMN + ADP(3-) + hydron  (cytosol)
   Genes: IEOAGEKA_04629

5. Acid phosphatase (FMN)
   FMN + water => hydrogenphosphate + riboflavin  (cytosol)
   Genes: IEOAGEKA_00390 or IEOAGEKA_04202 or IEOAGEKA_03760

6. flavin reductase, EC 1.5.1.30, 1.5.1.41
   hydron + NADPH(4-) + riboflavin => NADP(3-) + 1,5-dihydroriboflavin  (cytosol)
   Genes: IEOAGEKA_00359 or (IEOAGEKA_01563 and IEOAGEKA_01564)

7. glutathione oxidoreductase, EC 1.8.1.7
   glutathione disulfide(2-) + hydron + NADPH(4-) <=> 2 glutathionate(1-) + NADP(3-)  (cytosol)
   Genes: IEOAGEKA_00779

8. formaldehyde glutathione ligase (spontaneous), EC 4.4.1.22
   formaldehyde + glutathionate(1-) <=> S-(hydroxymethyl)glutathione(1-)  (cytosol)
   Genes: none (spontaneous)

9. formaldehyde dehydrogenase, EC 1.1.1, 1.1.1.284
   S-(hydroxymethyl)glutathione(1-) + NAD(1-) <=> S-formylglutathionate(1-) + hydron + NADH(2-)  (cytosol)
   Genes: GAP

10. S-Formylglutathione hydralase, EC 3.1.2.12
   S-formylglutathionate(1-) + water => formate + glutathionate(1-) + hydron  (cytosol)
   Genes: IEOAGEKA_02157

11. 5-amino-6-(5-phosphoribosylamino)uracil reductase, EC 1.1.1.193
   5-amino-6-(5-phospho-D-ribosylamino)uracil(2-) + hydron + NADPH(4-) => 5-amino-6-(5-phosphoribitylamino)uracil(2-) + NADP(3-)  (cytosol)
   Genes: IEOAGEKA_04243

12. pyrimidine phosphatase, EC 3.1.3.-, 3.1.3.104
   5-amino-6-(5-phosphoribitylamino)uracil(2-) + water => 5-amino-6-(D-ribitylamino)uracil + hydrogenphosphate  (cytosol)
   Genes: IEOAGEKA_03760 or IEOAGEKA_00390

13. NADP phosphatase, EC 3.1.3.-, 3.1.3.1, 3.1.3.2
   water + NADP(3-) => NAD(1-) + hydrogenphosphate  (cytosol)

14. Sirohydrochlorin dehydrogenase (NAD)
   NAD(1-) + precorrin-2(7-) => Sirohydrochlorin + hydron + NADH(2-)  (cytosol)
   Genes: IEOAGEKA_00923

15. Sirohydrochlorin ferrochelatase
   Sirohydrochlorin + iron(2+) => 3 hydron + siroheme(8-)  (cytosol)
   Genes: IEOAGEKA_00923

16. coproporphyrinogen oxidase (O2 required), EC 1.3.3.3
   coproporphyrinogen III(4-) + 2 hydron + dioxygen => 2 carbon dioxide + 2 water + protoporphyrinogen(2-)  (cytosol)
   Genes: IEOAGEKA_01883

17. protoporphyrinogen oxidase (aerobic), EC 1.3.3.4
   1.5 dioxygen + protoporphyrinogen(2-) => 3 water + protoporphyrinate  (cytosol)
   Genes: IEOAGEKA_00353

18. Ferrochelatase, EC 4.99.1.1
   iron(2+) + protoporphyrinate => 2 hydron + ferroheme b(2-)  (cytosol)
   Genes: IEOAGEKA_04172 or IEOAGEKA_01888 or IEOAGEKA_03522

19. uroporphyrinogen decarboxylase (uroporphyrinogen III), EC 4.1.1.37
   4 hydron + uroporphyrinogen III(8-) => 4 carbon dioxide + coproporphyrinogen III(4-)  (cytosol)
   Genes: IEOAGEKA_00183

20. Oxygen Independent coproporphyrinogen-III oxidase, EC 1.3.98.3, 1.3.99.22
   2 (S)-S-adenosyl-L-methionine + coproporphyrinogen III(4-) => 2 carbon dioxide + 2 5'-deoxyadenosine + 2 L-methionine + protoporphyrinogen(2-)  (cytosol)
   Genes: IEOAGEKA_00336

21. 5'-deoxyadenosine nuclosidase
   5'-deoxyadenosine + water => 5-deoxy-D-ribose + adenine  (cytosol)
   Genes: IEOAGEKA_04499

22. protoporphyrinogen oxidase (anaerobic), EC 1.3.3.4
   3 fumarate(2-) + protoporphyrinogen(2-) => protoporphyrinate + 3 succinate(2-)  (cytosol)
   Genes: IEOAGEKA_00353

23. thiamine-phosphate diphosphorylase, EC 2.5.1.3
   4-amino-2-methyl-5-diphosphonatooxymethylpyrimidine(3-) + 4-methyl-5-(2-phosphonatooxyethyl)thiazole(2-) + hydron => diphosphate(3-) + thiamine(1+) monophosphate(2-)  (cytosol)
   Genes: IEOAGEKA_00187

24. (L-seryl)adenylate synthase
   ATP(4-) + hydron + L-serine <=> diphosphate(3-) + L-seryl-AMP  (cytosol)
   Genes: IEOAGEKA_04100

25. enterochelin synthase
   3 2,3-dihydroxybenzoyl 5'-adenylate(1-) + 3 L-seryl-AMP => 6 adenosine 5'-monophosphate(2-) + enterobactin + 9 hydron  (cytosol)
   Genes: IEOAGEKA_04104

26. phosphopantothenoylcysteine decarboxylase, EC 4.1.1.36
   N-[(R)-4-phosphonatopantothenoyl]-L-cysteinate(3-) + hydron => carbon dioxide + D-pantetheine 4'-phosphate(2-)  (cytosol)
   Genes: IEOAGEKA_00625

27. pantetheine-phosphate adenylyltransferase, EC 2.7.7.3
   ATP(4-) + hydron + D-pantetheine 4'-phosphate(2-) => 3'-dephospho-CoA(2-) + diphosphate(3-)  (cytosol)
   Genes: IEOAGEKA_00630

28. dephospho-CoA kinase, EC 2.7.1.24
   ATP(4-) + 3'-dephospho-CoA(2-) => ADP(3-) + coenzyme A(4-) + hydron  (cytosol)
   Genes: IEOAGEKA_04552

29. ThDP adenylyl transferase, EC 2.7.7
   ADP(3-) + hydron + thiamine(1+) diphosphate(3-) => adenosine thiamine triphosphate(2-) + hydrogenphosphate  (cytosol)

30. Acyl-carrier protein synthase
   Apoprotein + coenzyme A(4-) => Acyl carrier protein + hydron + adenosine 3',5'-bismonophosphate(4-)  (cytosol)
   Genes: IEOAGEKA_01738 or IEOAGEKA_00817

31. FMN adenylyltransferase
   FMN + ATP(4-) + hydron => Flavin adenine dinucleotide oxidized + diphosphate(3-)  (cytosol)
   Genes: IEOAGEKA_04629

32. nicotinamide-nucleotide adenylyltransferase, EC 2.7.7.1, 2.7.7.18
   ATP(4-) + hydron + NMN(-) => NAD(1-) + diphosphate(3-)  (cytosol)
   Genes: IEOAGEKA_04662 or IEOAGEKA_03928

33. NAD diphosphatase, EC 3.6.1.22, 3.6.1.9
   water + NAD(1-) => adenosine 5'-monophosphate(2-) + 2 hydron + NMN(-)  (cytosol)
   Genes: IEOAGEKA_00184 or IEOAGEKA_01908

34. 2,3-dihydro-2,3-dihydroxybenzoate dehydrogenase, EC 1.3.1.28
   2,3-dihydroxy-2,3-dihydrobenzoate + NAD(1-) <=> 2,3-dihydroxybenzoate + hydron + NADH(2-)  (cytosol)
   Genes: IEOAGEKA_04087

35. 2,3-dihydroxybenzoate adenylate synthase, EC 2.7.7.58
   2,3-dihydroxybenzoate + ATP(4-) + hydron => 2,3-dihydroxybenzoyl 5'-adenylate(1-) + diphosphate(3-)  (cytosol)
   Genes: IEOAGEKA_04089

36. Glutamyl-tRNA reductase
   L-Glutamyl-tRNA(Glu) + hydron + NADPH(4-) => TRNA (Glu) + (S)-4-amino-5-oxopentanoic acid + NADP(3-)  (cytosol)
   Genes: IEOAGEKA_03244

37. glutamate-1-semialdehyde aminotransferase, EC 5.4.3.8
   (S)-4-amino-5-oxopentanoic acid <=> 5-aminolevulinic acid  (cytosol)
   Genes: IEOAGEKA_04504

38. porphobilinogen synthase, EC 4.2.1.24
   2 5-aminolevulinic acid => 2 water + hydron + porphobilinogen(1-)  (cytosol)
   Genes: IEOAGEKA_04391

39. 1-deoxy-D-xylulose 5-phosphate synthase, EC 2.2.1.7
   glyceraldehyde 3-phosphate(2-) + hydron + pyruvate => carbon dioxide + 1-deoxy-D-xylulose 5-phosphate(2-)  (cytosol)
   Genes: IEOAGEKA_04237

40. 1-deoxy-D-xylulose reductoisomerase, EC 1.1.1.267
   1-deoxy-D-xylulose 5-phosphate(2-) + hydron + NADPH(4-) => 2-C-methyl-D-erythritol 4-phosphate(2-) + NADP(3-)  (cytosol)
   Genes: IEOAGEKA_04486

41. 2-C-methyl-D-erythritol 4-phosphate cytidylyltransferase, EC 2.7.7.60
   2-C-methyl-D-erythritol 4-phosphate(2-) + CTP(4-) + hydron => 4-CDP-2-C-methyl-D-erythritol(2-) + diphosphate(3-)  (cytosol)
   Genes: IEOAGEKA_01574

42. 4-(cytidine 5'-diphospho)-2-C-methyl-D-erythritol kinase, EC 2.7.1.148
   4-CDP-2-C-methyl-D-erythritol(2-) + ATP(4-) => 4-CDP-2-C-methyl-D-erythritol 2-phosphate(4-) + ADP(3-) + hydron  (cytosol)
   Genes: IEOAGEKA_03246

43. 2-C-methyl-D-erythritol 2,4-cyclodiphosphate synthase, EC 4.6.1.12
   4-CDP-2-C-methyl-D-erythritol 2-phosphate(4-) => 2-C-methyl-D-erythritol 2,4-cyclic diphosphate(2-) + cytidine 5'-monophosphate(2-)  (cytosol)
   Genes: IEOAGEKA_01575

44. 2C-methyl-D-erythritol 2,4 cyclodiphosphate dehydratase
   2-C-methyl-D-erythritol 2,4-cyclic diphosphate(2-) + 2 Flavodoxin reduced + hydron => 2 Flavodoxin semi oxidized + (2E)-4-hydroxy-3-methylbut-2-enyl diphosphate(3-) + water  (cytosol)
   Genes: (IEOAGEKA_01803 and IEOAGEKA_01450) or (IEOAGEKA_01803 and IEOAGEKA_03970)

45. 1-hydroxy-2-methyl-2-(E)-butenyl 4-diphosphate reductase (dmpp), EC 1.17.1.2
   (2E)-4-hydroxy-3-methylbut-2-enyl diphosphate(3-) + hydron + NADH(2-) => prenyl diphosphate(3-) + water + NAD(1-)  (cytosol)
   Genes: IEOAGEKA_04625

46. dimethylallyltranstransferase, EC 2.5.1.1
   prenyl diphosphate(3-) + isopentenyl diphosphate(3-) => geranyl diphosphate(3-) + diphosphate(3-)  (cytosol)
   Genes: IEOAGEKA_04236

47. geranyltranstransferase, EC 2.5.1.10
   geranyl diphosphate(3-) + isopentenyl diphosphate(3-) => 2-trans,6-trans-farnesyl diphosphate(3-) + diphosphate(3-)  (cytosol)
   Genes: IEOAGEKA_04236

48. Undecaprenyl diphosphate synthase, EC 2.5.1, 2.5.1.31, 2.5.1.
   2-trans,6-trans-farnesyl diphosphate(3-) + 8 isopentenyl diphosphate(3-) => 8 diphosphate(3-) + ditrans,polycis-undecaprenyl diphosphate(3-)  (cytosol)
   Genes: IEOAGEKA_04485

49. Heme O synthase
   2-trans,6-trans-farnesyl diphosphate(3-) + water + ferroheme b(2-) => ferroheme o(2-) + diphosphate(3-)  (cytosol)
   Genes: IEOAGEKA_04224

50. Octaprenyl pyrophosphate synthase, EC 2.5.1.90
   2-trans,6-trans-farnesyl diphosphate(3-) + 5 isopentenyl diphosphate(3-) => all-trans-octaprenyl diphosphate(3-) + 5 diphosphate(3-)  (cytosol)
   Genes: IEOAGEKA_01089

51. Hydroxybenzoate octaprenyltransferase, EC 2.5.1.39
   4-hydroxybenzoate + all-trans-octaprenyl diphosphate(3-) => 4-hydroxy-3-octaprenylbenzoate + diphosphate(3-)  (cytosol)
   Genes: IEOAGEKA_00070

52. Octaprenyl-hydroxybenzoate decarboxylase, EC 4.1.1.98
   4-hydroxy-3-octaprenylbenzoate + hydron => 2-octaprenylphenol + carbon dioxide  (cytosol)
   Genes: IEOAGEKA_01582 and IEOAGEKA_01997

53. 2-Octaprenylphenol hydroxylase (anaerobic)
   2-octaprenylphenol + 2 ATP(4-) + 3 water + NAD(1-) => 3-(all-trans-octaprenyl)benzene-1,2-diol + 2 ADP(3-) + 3 hydron + NADH(2-) + 2 hydrogenphosphate  (cytosol)

54. 2-octaprenyl-6-hydroxyphenol methylase, EC 2.1.1.222
   3-(all-trans-octaprenyl)benzene-1,2-diol + (S)-S-adenosyl-L-methionine => 2-methoxy-6-(all-trans-octaprenyl)phenol + S-adenosyl-L-homocysteine zwitterion + hydron  (cytosol)
   Genes: IEOAGEKA_02075

55. 2-octaprenyl-6-methoxyphenol hydroxylase (NADPH)
   2-methoxy-6-(all-trans-octaprenyl)phenol + hydron + NADPH(4-) + dioxygen => 6-methoxy-2-octaprenylhydroquinone + water + NADP(3-)  (cytosol)
   Genes: IEOAGEKA_01438

56. 2-Octaprenyl-6-methoxy-benzoquinol methylase, EC 2.1.1.201
   6-methoxy-2-octaprenylhydroquinone + (S)-S-adenosyl-L-methionine => 5-methoxy-2-methyl-3-octaprenylhydroquinone + S-adenosyl-L-homocysteine zwitterion + hydron  (cytosol)
   Genes: IEOAGEKA_00368

57. 2-Octaprenyl-3-methyl-6-methoxy-1,4-benzoquinol hydroxylase (anaerobic)
   5-methoxy-2-methyl-3-octaprenylhydroquinone + 2 ATP(4-) + 3 water + NAD(1-) => 3-demethylubiquinol-8 + 2 ADP(3-) + 3 hydron + NADH(2-) + 2 hydrogenphosphate  (cytosol)

58. 3-Dimethylubiquinonol 3-methyltransferase, EC 2.1.1.64
   3-demethylubiquinol-8 + (S)-S-adenosyl-L-methionine => S-adenosyl-L-homocysteine zwitterion + hydron + ubiquinol-8  (cytosol)
   Genes: IEOAGEKA_02075

59. nicotinate-nucleotide diphosphorylase (carboxylating), EC 2.4.2.19
   2 hydron + 5-O-phosphonato-alpha-D-ribofuranosyl diphosphate(5-) + quinolinate(2-) => carbon dioxide + nicotinate D-ribonucleotide(2-) + diphosphate(3-)  (cytosol)
   Genes: IEOAGEKA_04546

60. Nicotinate-nucleotide dimethylbenzimidazole phosphoribosyltransferase, EC 2.4.2.21
   5,6-dimethylbenzimidazole + nicotinate D-ribonucleotide(2-) => alpha-ribazole 5'-phosphate(2-) + hydron + nicotinate  (cytosol)
   Genes: IEOAGEKA_02518

61. alpha-ribazole 5-phosphate phosphatase, EC 3.1.3.73
   alpha-ribazole 5'-phosphate(2-) + water => hydrogenphosphate + alpha-ribazole  (cytosol)
   Genes: IEOAGEKA_03927

62. Adenosylcobalamin 5'-phosphate synthase, EC 2.7.8.26
   adenosylcobinamide guanosyl diphosphate(1-) + alpha-ribazole => cobamamide + guanosine 5'-monophosphate(2-) + hydron  (cytosol)
   Genes: IEOAGEKA_02519

63. cob(I)alamin adenosyltransferase, EC 2.5.1.17
   ATP(4-) + cob(I)alamin(1-) + hydron <=> cobamamide + triphosphate(4-)  (cytosol)
   Genes: IEOAGEKA_03182

64. Cobinamide adenyltransferase, EC 2.5.1.17
   ATP(4-) + cobinamide + hydron <=> adenosylcobinamide + triphosphate(4-)  (cytosol)
   Genes: IEOAGEKA_03182

65. Adenosyl cobinamide kinase, EC 2.7.1.156
   adenosylcobinamide + ATP(4-) => adenosylcobinamide phosphate(1-) + ADP(3-) + hydron  (cytosol)
   Genes: IEOAGEKA_02520

66. Adenosyl cobinamide phosphate guanyltransferase, EC 2.7.7.62
   adenosylcobinamide phosphate(1-) + GTP(4-) + hydron => adenosylcobinamide guanosyl diphosphate(1-) + diphosphate(3-)  (cytosol)
   Genes: IEOAGEKA_02520

67. FAD reductase
   Flavin adenine dinucleotide oxidized + hydron + NADH(2-) => FADH2(2-) + NAD(1-)  (cytosol)
   Genes: IEOAGEKA_00359

68. Fe(III) reduction
   FADH2(2-) + 2 iron(3+) => Flavin adenine dinucleotide oxidized + 2 iron(2+) + 2 hydron  (cytosol)
   Genes: IEOAGEKA_00359

69. SUF [2Fe-2S] Synthesis
   SufBCD scaffold complex + 2 SufSE with bound sulfur + ATP(4-) + FADH2(2-) + 2 iron(2+) + water => Flavin adenine dinucleotide oxidized + SufBCD with bound [2Fe-2S] cluster + 2 SufSE sulfur acceptor complex + ADP(3-) + 7 hydron + hydrogenphosphate  (cytosol)
   Genes: IEOAGEKA_02682 and IEOAGEKA_02679 and IEOAGEKA_02681 and IEOAGEKA_02680 and IEOAGEKA_02683

70. SUF [2Fe-2S] Transfer
   SufBCD with bound [2Fe-2S] cluster + 4 hydron => di-mu-sulfido-diiron(2+) + SufBCD scaffold complex  (cytosol)
   Genes: IEOAGEKA_02680 and IEOAGEKA_02681 and IEOAGEKA_02678 and IEOAGEKA_02679

71. Biotin synthase
   di-mu-sulfido-diiron(2+) + (S)-S-adenosyl-L-methionine + (4R,5S)-dethiobiotin(1-) => [2Fe-1S] desulfurated iron-sulfur cluster + biotinate + 5'-deoxyadenosine + hydron + L-methionine  (cytosol)
   Genes: IEOAGEKA_03838

72. SUF [2Fe-2S] regeneration
   [2Fe-1S] desulfurated iron-sulfur cluster + SufBCD scaffold complex + SufSE with bound sulfur + ATP(4-) + water => SufBCD with bound [2Fe-2S] cluster + SufSE sulfur acceptor complex + ADP(3-) + 5 hydron + hydrogenphosphate  (cytosol)
   Genes: IEOAGEKA_02682 and IEOAGEKA_02683 and IEOAGEKA_02680 and IEOAGEKA_02681 and IEOAGEKA_02679

73. SUF [2Fe-2S] Synthesis II
   SufBCD with bound [2Fe-2S] cluster + 2 SufSE with bound sulfur + ATP(4-) + FADH2(2-) + 2 iron(2+) + water => Flavin adenine dinucleotide oxidized + SufBCD with two bound [2Fe-2S] clusters + 2 SufSE sulfur acceptor complex + ADP(3-) + 7 hydron + hydrogenphosphate  (cytosol)
   Genes: IEOAGEKA_02682 and IEOAGEKA_02679 and IEOAGEKA_02681 and IEOAGEKA_02680 and IEOAGEKA_02683

74. SUF [4Fe-4S] Reduction
   SufBCD with two bound [2Fe-2S] clusters + FADH2(2-) + 2 hydron => Flavin adenine dinucleotide oxidized + SufBCD with bound [4Fe-4S] cluster  (cytosol)
   Genes: IEOAGEKA_02680 and IEOAGEKA_02681 and IEOAGEKA_02679

75. SUF [4Fe-4S] Transfer
   SufBCD with bound [4Fe-4S] cluster + 4 hydron => tetra-mu3-sulfido-tetrairon(2+) + SufBCD scaffold complex  (cytosol)
   Genes: IEOAGEKA_02680 and IEOAGEKA_02681 and IEOAGEKA_02678 and IEOAGEKA_02679

76. Lipoate synthase
   tetra-mu3-sulfido-tetrairon(2+) + Octanoate (protein bound) + 2 (S)-S-adenosyl-L-methionine + hydron + NAD(1-) => di-mu-sulfido-diiron(2+) + Lipoate (protein bound) + 2 5'-deoxyadenosine + 2 iron(2+) + 2 L-methionine + NADH(2-)  (cytosol)
   Genes: IEOAGEKA_03917

77. ISC [2Fe-2S] Synthesis
   2 IscS with bound sulfur + IscU scaffold protein + FADH2(2-) + 2 iron(2+) => Flavin adenine dinucleotide oxidized + 2 IscS sulfur acceptor protein + IscU with bound [2Fe-2S] cluster + 6 hydron  (cytosol)
   Genes: IEOAGEKA_01788 and IEOAGEKA_01789

78. ISC Cysteine desulfuration
   IscS sulfur acceptor protein + L-cysteine zwitterion => IscS with bound sulfur + L-alanine  (cytosol)
   Genes: IEOAGEKA_01788

79. MoaD sulfuration (nadh, assumed)
   IscS with bound sulfur + MoaD Protein with bound AMP + NADH(2-) => IscS sulfur acceptor protein + MoaD Protein with thiocarboxylate + adenosine 5'-monophosphate(2-) + NAD(1-)  (cytosol)
   Genes: IEOAGEKA_03829 and IEOAGEKA_01788

80. Molybdopterin synthase
   Cyclic pyranopterin monophosphate + 2 MoaD Protein with thiocarboxylate + copper(2+) => 2 MoaD Protein with carboxylate + Molybdopterin + 5 hydron  (cytosol)
   Genes: IEOAGEKA_03828 and IEOAGEKA_03829

81. Molybdopterin synthase sulfurylase
   MoaD Protein with carboxylate + ATP(4-) + hydron => MoaD Protein with bound AMP + diphosphate(3-)  (cytosol)
   Genes: IEOAGEKA_03783

82. Molybdopterin adenylyltransferase
   Molybdopterin + ATP(4-) + hydron => Adenylated molybdopterin + diphosphate(3-)  (cytosol)
   Genes: IEOAGEKA_04640

83. Bis-molybdenum cofactor synthase
   Molybdenum cofactor + Adenylated molybdopterin => Bis-molybdenum cofactor + adenosine 5'-monophosphate(2-) + copper(2+)  (cytosol)
   Genes: IEOAGEKA_03782

84. Bis-molybdopterin guanine dinucleotide synthase (single GDP)
   Bis-molybdenum cofactor + GTP(4-) + hydron => Bis-molybdopterin mono-guanine dinucleotide + diphosphate(3-)  (cytosol)
   Genes: IEOAGEKA_00346 or (IEOAGEKA_00346 and IEOAGEKA_00347)

85. Bis-molybdopterin guanine dinucleotide synthase
   Bis-molybdopterin mono-guanine dinucleotide + GTP(4-) + hydron => Bis-molybdopterin guanine dinucleotide + diphosphate(3-)  (cytosol)
   Genes: (IEOAGEKA_00346 and IEOAGEKA_00347) or IEOAGEKA_00346

86. Tungsten bispterin cofactor synthase
   Adenylated molybdopterin + Tungsten binding cofactor => Tungsten bispterin cofactor + adenosine 5'-monophosphate(2-) + copper(2+)  (cytosol)
   Genes: IEOAGEKA_03782

87. Tungsten bispterin guanine dinucleotide synthase (single GDP)
   Tungsten bispterin cofactor + GTP(4-) + hydron => Tungsten bispterin cofactor mono-guanine dinucleotide + diphosphate(3-)  (cytosol)
   Genes: (IEOAGEKA_00346 and IEOAGEKA_00347) or IEOAGEKA_00346

88. Tungsten bispterin guanine dinucleotide synthase
   Tungsten bispterin cofactor mono-guanine dinucleotide + GTP(4-) + hydron => Tungsten bispterin cofactor guanine dinucleotide + diphosphate(3-)  (cytosol)
   Genes: (IEOAGEKA_00346 and IEOAGEKA_00347) or IEOAGEKA_00346

89. Tungsten pterin cofactor synthase
   Adenylated molybdopterin + 2 hydron + tungstate => Tungsten binding cofactor + adenosine 5'-monophosphate(2-) + copper(2+) + water  (cytosol)
   Genes: IEOAGEKA_03782

90. Molybdenum cofactor synthase
   Adenylated molybdopterin + 2 hydron + molybdate => Molybdenum cofactor + adenosine 5'-monophosphate(2-) + copper(2+) + water  (cytosol)
   Genes: IEOAGEKA_03782

91. Molybdopterin guanine dinucleotide synthase
   Molybdenum cofactor + GTP(4-) + hydron => Molybdopterin guanine dinucleotide + diphosphate(3-)  (cytosol)
   Genes: (IEOAGEKA_00346 and IEOAGEKA_00347) or IEOAGEKA_00346

92. Molybdopterin cytidine dinucleotide synthase
   Molybdenum cofactor + CTP(4-) + hydron => Molybdopterin cytosine dinucleotide + diphosphate(3-)  (cytosol)
   Genes: GAP

93. 1-hydroxy-2-methyl-2-(E)-butenyl 4-diphosphate reductase (ipdp), EC 1.17.1.2
   (2E)-4-hydroxy-3-methylbut-2-enyl diphosphate(3-) + hydron + NADH(2-) => water + isopentenyl diphosphate(3-) + NAD(1-)  (cytosol)
   Genes: IEOAGEKA_04625

94. isopentenyl-diphosphate D-isomerase, EC 5.3.3.2
   isopentenyl diphosphate(3-) <=> prenyl diphosphate(3-)  (cytosol)
   Genes: IEOAGEKA_01456

95. NAD kinase, EC 2.7.1.23
   ATP(4-) + NAD(1-) => ADP(3-) + hydron + NADP(3-)  (cytosol)
   Genes: IEOAGEKA_01684

96. FMN reductase
   FMN + hydron + NADPH(4-) => FMNH2(2-) + NADP(3-)  (cytosol)
   Genes: IEOAGEKA_00359 or IEOAGEKA_03611 or (IEOAGEKA_01563 and IEOAGEKA_01564)

97. dihydrofolate reductase, EC 1.5.1.3
   dihydrofolate(2-) + hydron + NADPH(4-) <=> NADP(3-) + (6S)-5,6,7,8-tetrahydrofolate(2-)  (cytosol)
   Genes: IEOAGEKA_02772 or IEOAGEKA_04605

98. diaminohydroxyphosphoribosylaminopryrimidine deaminase (25drapp), EC 3.5.4.26
   2,5-diamino-6-(1-D-ribosylamino)pyrimidin-4(3H)-one 5'-phosphate(2-) + water + hydron => 5-amino-6-(5-phospho-D-ribosylamino)uracil(2-) + ammonium  (cytosol)
   Genes: IEOAGEKA_04243

99. aspartate 1-decarboxylase, EC 4.1.1.11, 4.1.1.15
   L-aspartate(1-) + hydron => beta-alanine + carbon dioxide  (cytosol)
   Genes: IEOAGEKA_04522

100. pantothenate synthase, EC 6.3.2.1
   beta-alanine + ATP(4-) + (R)-pantoate => adenosine 5'-monophosphate(2-) + hydron + (R)-pantothenate + diphosphate(3-)  (cytosol)
   Genes: IEOAGEKA_04520

101. Biotin sulfoxide reductase, EC 1.-.-.-
   biotinate sulfoxide(1-) + hydron + NADPH(4-) => biotinate + water + NADP(3-)  (cytosol)
   Genes: IEOAGEKA_00721

102. Biotin sulfoxide reductase
   biotinate sulfoxide(1-) + hydron + NADH(2-) => biotinate + water + NAD(1-)  (cytosol)
   Genes: IEOAGEKA_00721

103. NAD nucleosidase, EC 3.2.2.5, 3.2.2.6, 3.5.1.-
   water + NAD(1-) => ADP-D-ribose(2-) + hydron + nicotinamide  (cytosol)

104. Erythrose 4-phosphate dehydrogenase, EC 1.2.1.72
   D-erythrose 4-phosphate(2-) + water + NAD(1-) <=> 4-O-phosphonato-D-erythronate(3-) + 2 hydron + NADH(2-)  (cytosol)
   Genes: IEOAGEKA_01419 or IEOAGEKA_02984

105. Erythronate 4-phosphate (4per) dehydrogenase, EC 1.1.1.290
   4-O-phosphonato-D-erythronate(3-) + NAD(1-) <=> hydron + NADH(2-) + (R)-3-hydroxy-2-oxo-4-(phosphonatoooxy)butanoate  (cytosol)
   Genes: IEOAGEKA_01988

106. 2-dehydropantoate 2-reductase, EC 1.1.1.169
   2-dehydropantoate + hydron + NADPH(4-) => NADP(3-) + (R)-pantoate  (cytosol)
   Genes: IEOAGEKA_04232 or IEOAGEKA_00432

107. flavin reductase (NAD), EC 1.5.1.36, 1.5.1.41
   hydron + NADH(2-) + riboflavin => NAD(1-) + 1,5-dihydroriboflavin  (cytosol)
   Genes: IEOAGEKA_00359

108. Pyridoxine 5'-phosphate synthase
   1-deoxy-D-xylulose 5-phosphate(2-) + NAD(1-) + 4-(phosphonatooxy)-L-threonine(2-) => carbon dioxide + 2 water + hydron + NADH(2-) + pyridoxine 5'-phosphate(2-) + hydrogenphosphate  (cytosol)
   Genes: IEOAGEKA_01737 and IEOAGEKA_04601

109. FMN reductase
   FMN + hydron + NADH(2-) => FMNH2(2-) + NAD(1-)  (cytosol)
   Genes: IEOAGEKA_03611 or IEOAGEKA_00359